# Chloroalkane and chloroalkene degradation - Chromobacterium phragmitis IIBBL 112-1
KEGG pathway chri00625
Organism: Chromobacterium phragmitis IIBBL 112-1 (Prokaryotes > Bacteria > Betaproteobacteria > Chromobacterium)
Derived from the reference map by orthology, which does not show that the pathway is active here.
Class: Metabolism > Xenobiotics biodegradation and metabolism

## Reactions
  trans-3-Chloro-2-propene-1-ol => trans-3-Chloroallyl aldehyde. trans-3-Chloro-2-propene-1-ol + NAD+ <=> trans-3-Chloroallyl aldehyde + NADH + H+ (R05233, EC 1.1.1.1). Catalysed by S-(hydroxymethyl)glutathione dehydrogenase / alcohol dehydrogenase: DK842_05645; acetaldehyde dehydrogenase / alcohol dehydrogenase: DK842_13230; alcohol dehydrogenase: DK842_20570.
  cis-3-Chloro-2-propene-1-ol => cis-3-Chloroallyl aldehyde. cis-3-Chloro-2-propene-1-ol + NAD+ <=> cis-3-Chloroallyl aldehyde + NADH + H+ (R05234, EC 1.1.1.1). Catalysed by S-(hydroxymethyl)glutathione dehydrogenase / alcohol dehydrogenase: DK842_05645; acetaldehyde dehydrogenase / alcohol dehydrogenase: DK842_13230; alcohol dehydrogenase: DK842_20570.
